ubiquinol-8 biosynthesis (eukaryotic) in Acinetobacter nectaris
Subsystem of 1219382.0 (lanl/friendlyNets), a genome-scale metabolic model of Acinetobacter nectaris. It holds 3 reactions.
The model file names no subsystems; reactions are grouped by the subsystem or pathway that their identifiers have in BiGG, VMH, KEGG or MetaCyc, so a group may be only a fragment of its pathway.

reaction | equation | compartment | EC | gene rule | PMID
RXN-9277 | NADPH + O2 + H+ + 3-Octaprenyl-4-hydroxybenzoate → 3,4-dihydroxy-5-all-trans-octaprenylbenzoate + H2O + NADP | cytosol | 1.14.13.- | - | -
3-octaprenyl-4,5-dihydroxybenzoate methyltransferase | S-Adenosyl-L-methionine + 3,4-dihydroxy-5-all-trans-octaprenylbenzoate → S-Adenosyl-homocysteine + H+ + 3-(3,7,11,15,19,23-octamethyltetracosa-2,6,10,14,18,22-hexaenyl) -4-hydroxy-5-methoxy-benzoic acid | cytosol | 2.1.1.114 | - | -
RXN-9283 | 3-(3,7,11,15,19,23-octamethyltetracosa-2,6,10,14,18,22-hexaenyl) -4-hydroxy-5-methoxy-benzoic acid + H+ → CO2 + 2-Octaprenyl-6-methoxyphenol | cytosol | 4.1.1.- | - | -